A KEGG organism pathway
Organism: Polaribacter sp. ALD11 (Prokaryotes > Bacteria > Bacteroidota > Polaribacter)
The steps and any description are KEGG's general ones. This genome's genes are matched to them by orthology.

Reaction sequence 1
1) L-Ornithine <=> L-Glutamate 5-semialdehyde. L-Ornithine + 2-Oxoglutarate <=> L-Glutamate 5-semialdehyde + L-Glutamate (R00667, EC 2.6.1.13). Catalysed by ornithine--oxo-acid transaminase: rocD (CW731_02290).
2) L-Glutamate 5-semialdehyde <=> (S)-1-Pyrroline-5-carboxylate. L-Glutamate 5-semialdehyde <=> (S)-1-Pyrroline-5-carboxylate + H2O (R03314). Non-enzymatic.
3) (S)-1-Pyrroline-5-carboxylate <=> L-Proline. L-Proline + NAD+ <=> (S)-1-Pyrroline-5-carboxylate + NADH + H+ (R01248, EC 1.5.1.2). Catalysed by pyrroline-5-carboxylate reductase: proC (CW731_04215), CW731_01015. Alternatively: L-Proline + NADP+ <=> (S)-1-Pyrroline-5-carboxylate + NADPH + H+ (R01251, EC 1.5.1.2). Catalysed by pyrroline-5-carboxylate reductase: proC, CW731_01015.
4) L-Proline => (S)-1-Pyrroline-5-carboxylate. L-Proline + Quinone <=> (S)-1-Pyrroline-5-carboxylate + Hydroquinone (R01253, EC 1.5.5.2). Catalysed by proline dehydrogenase: CW731_01775.

Reaction sequence 2
1) L-Glutamate => L-Glutamyl 5-phosphate. ATP + L-Glutamate <=> ADP + L-Glutamyl 5-phosphate (R00239, EC 2.7.2.11). Catalysed by glutamate 5-kinase: proB (CW731_01010).
2) L-Glutamyl 5-phosphate => L-Glutamate 5-semialdehyde. L-Glutamate 5-semialdehyde + Orthophosphate + NADP+ <=> L-Glutamyl 5-phosphate + NADPH + H+ (R03313, EC 1.2.1.41). Catalysed by glutamate-5-semialdehyde dehydrogenase: CW731_01005.
3) L-Glutamate 5-semialdehyde <=> (S)-1-Pyrroline-5-carboxylate. L-Glutamate 5-semialdehyde <=> (S)-1-Pyrroline-5-carboxylate + H2O (R03314). Non-enzymatic.
4) (S)-1-Pyrroline-5-carboxylate <=> L-Proline. Reaction R01251 (proC, CW731_01015), as in step 3 of reaction sequence 1.

Reaction sequence 3 (genes listed for only part of it)
1) Putrescine => N-Acetylputrescine. Reaction R01156. No gene is listed for this step.
2) N-Acetylputrescine => N4-Acetylaminobutanal. N-Acetylputrescine + H2O + Oxygen <=> N4-Acetylaminobutanal + Ammonia + Hydrogen peroxide (R04025, EC 1.4.3.4). Catalysed by monoamine oxidase: CW731_07575.
3) N4-Acetylaminobutanal => 4-Acetamidobutanoate. N4-Acetylaminobutanal + NAD+ + H2O <=> 4-Acetamidobutanoate + NADH + H+ (R05050, EC 1.2.1.3). Catalysed by aldehyde dehydrogenase (NAD+): CW731_12345.
4) 4-Acetamidobutanoate => 4-Aminobutanoate. Reaction R01987. No gene is listed for this step.

Further reactions
  L-Arginine => Agmatine. L-Arginine <=> Agmatine + CO2 (R00566, EC 4.1.1.19). Catalysed by arginine decarboxylase: CW731_02410.
  L-Glutamate 5-semialdehyde => L-Glutamate. L-Glutamate 5-semialdehyde + NADP+ + H2O <=> L-Glutamate + NADPH + H+ (R13148, EC 1.2.1.88). Catalysed by 1-pyrroline-5-carboxylate dehydrogenase: pruA (CW731_12715).
  4-Guanidinobutanamide => 4-Guanidinobutanoate. 4-Guanidinobutanamide + H2O <=> 4-Guanidinobutanoate + Ammonia (R03180, EC 3.5.1.4). Catalysed by amidase: CW731_05960.
  4-Aminobutyraldehyde => 4-Aminobutanoate. 4-Aminobutyraldehyde + NADP+ + H2O <=> 4-Aminobutanoate + NADPH + H+ (R01986, EC 1.2.1.3). Catalysed by aldehyde dehydrogenase (NAD+): CW731_12345.
  4-Aminobutyraldehyde => 4-Aminobutanoate. 4-Aminobutyraldehyde + NAD+ + H2O <=> 4-Aminobutanoate + NADH + H+ (R02549, EC 1.2.1.3). Catalysed by aldehyde dehydrogenase (NAD+): CW731_12345.
  Putrescine => N-Acetylputrescine. Acetyl-CoA + Putrescine <=> CoA + N-Acetylputrescine (R01154, EC 2.3.1.57). Catalysed by diamine N-acetyltransferase: CW731_00035.
  Creatinine <=> Creatine. Creatinine + H2O <=> Creatine (R01884, EC 3.5.2.10). Catalysed by creatinine amidohydrolase: CW731_00495.
  L-Glutamate 5-semialdehyde => L-Glutamate. L-Glutamate 5-semialdehyde + NAD+ + H2O <=> L-Glutamate + NADH + H+ (R00245, EC 1.2.1.88). Catalysed by 1-pyrroline-5-carboxylate dehydrogenase: pruA.
  (S)-1-Pyrroline-5-carboxylate => L-Glutamate. (S)-1-Pyrroline-5-carboxylate + NAD+ + 2 H2O <=> L-Glutamate + NADH + H+ (R00707, EC 1.2.1.88). Catalysed by 1-pyrroline-5-carboxylate dehydrogenase: pruA.
  L-1-Pyrroline-3-hydroxy-5-carboxylate => Hydroxyproline. Hydroxyproline + NAD+ <=> L-1-Pyrroline-3-hydroxy-5-carboxylate + NADH + H+ (R03291, EC 1.5.1.2). Catalysed by pyrroline-5-carboxylate reductase: proC, CW731_01015.
  L-1-Pyrroline-3-hydroxy-5-carboxylate => Hydroxyproline. Hydroxyproline + NADP+ <=> L-1-Pyrroline-3-hydroxy-5-carboxylate + NADPH + H+ (R03293, EC 1.5.1.2). Catalysed by pyrroline-5-carboxylate reductase: proC, CW731_01015.
  L-4-Hydroxyglutamate semialdehyde => L-erythro-4-Hydroxyglutamate. L-erythro-4-Hydroxyglutamate + NADH + H+ <=> L-4-Hydroxyglutamate semialdehyde + NAD+ + H2O (R05051, EC 1.2.1.88). Catalysed by 1-pyrroline-5-carboxylate dehydrogenase: pruA.
  L-erythro-4-Hydroxyglutamate => (4R)-4-Hydroxy-2-oxoglutarate. L-erythro-4-Hydroxyglutamate + 2-Oxoglutarate <=> (4R)-4-Hydroxy-2-oxoglutarate + L-Glutamate (R05052, EC 2.6.1.1). Catalysed by aspartate aminotransferase: CW731_00840, CW731_14310.
  L-1-Pyrroline-3-hydroxy-5-carboxylate => L-erythro-4-Hydroxyglutamate. L-1-Pyrroline-3-hydroxy-5-carboxylate + NAD+ + 2 H2O <=> L-erythro-4-Hydroxyglutamate + NADH + H+ (R04444, EC 1.2.1.88). Catalysed by 1-pyrroline-5-carboxylate dehydrogenase: pruA.
  L-1-Pyrroline-3-hydroxy-5-carboxylate => L-erythro-4-Hydroxyglutamate. L-1-Pyrroline-3-hydroxy-5-carboxylate + NADP+ + 2 H2O <=> L-erythro-4-Hydroxyglutamate + NADPH + H+ (R04445, EC 1.2.1.88). Catalysed by 1-pyrroline-5-carboxylate dehydrogenase: pruA.

Compounds on the reference map, across all species
Peptide; S-Adenosyl-L-methionine; Pyruvate; L-Glutamate; Glyoxylate; L-Arginine; L-Ornithine; Urea; Putrescine; L-Proline; Agmatine; Sarcosine; p-Coumaroyl-CoA; Creatine; Spermidine; 4-Aminobutanoate; Feruloyl-CoA; 5-Aminopentanoate; N-Carbamoylputrescine; L-Aspartate 4-semialdehyde; Nitric oxide; 4-Aminobutyraldehyde; Guanidinoacetate; Spermine; D-Proline; Creatinine; Homocarnosine; 1,3-Diaminopropane; 4-Guanidinobutanoate; N-Carbamoylsarcosine; 5-Amino-2-oxopentanoic acid; S-Adenosylmethioninamine; Hydroxyproline; L-Glutamate 5-semialdehyde; N-Acetyl-L-glutamate 5-semialdehyde; Nopaline; Phosphocreatine; N-Methylhydantoin; 4-Guanidinobutanal; N-Acetylputrescine; 4-Acetamidobutanoate; 4-Guanidinobutanamide; Phosphoguanidinoacetate; L-Glutamyl 5-phosphate; N2-Succinyl-L-arginine; Norspermidine; N2-Succinyl-L-ornithine; 1-Pyrroline-2-carboxylate; 5-Guanidino-2-oxopentanoate; (S)-1-Pyrroline-5-carboxylate; Octopine; L-1-Pyrroline-3-hydroxy-5-carboxylate; trans-3-Hydroxy-L-proline; N-Succinyl-L-glutamate; N-Succinyl-L-glutamate 5-semialdehyde; N(omega)-Hydroxyarginine; N4-Acetylaminobutanal; L-4-Hydroxyglutamate semialdehyde; L-Arginine phosphate; (4R)-4-Hydroxy-2-oxoglutarate; L-erythro-4-Hydroxyglutamate; Feruloylputrescine; gamma-L-Glutamylputrescine; gamma-Glutamyl-gamma-aminobutyraldehyde; 4-(L-gamma-Glutamylamino)butanoate; Carboxyspermidine; Carboxynorspermidine; p-Coumaroylputrescine; cis-3-Hydroxy-L-proline

Name of this pathway: Arginine and proline metabolism - Polaribacter sp. ALD11
KEGG pathway poa00330
Class: Metabolism > Amino acid metabolism

Modules complete in this genome
  GABA biosynthesis, eukaryotes, putrescine => GABA (M00135)
  Proline biosynthesis, glutamate => proline (M00015)
  Proline degradation, proline => glutamate (M00970)
  Proline metabolism (M00972)

Related pathways
  Citrate cycle (TCA cycle); Arginine biosynthesis; Alanine, aspartate and glutamate metabolism; Glycine, serine and threonine metabolism; Cysteine and methionine metabolism; Lysine degradation; beta-Alanine metabolism; D-Amino acid metabolism; Glutathione metabolism; Glyoxylate and dicarboxylate metabolism; Butanoate metabolism; Pantothenate and CoA biosynthesis
